Pantothenate and CoA biosynthesis in Methylobacterium sp. Leaf85
Subsystem of Methylobacterium_sp__Leaf85_SEED_model (roschlec/phdproject), a genome-scale metabolic model of Methylobacterium sp. Leaf85. It holds 13 reactions and 13 genes.
The model file names no subsystems; reactions are grouped by the subsystem or pathway that their identifiers have in BiGG, VMH, KEGG or MetaCyc, so a group may be only a fragment of its pathway.

1. CoA:apo-[acyl-carrier-protein] pantetheinephosphotransferase (rxn06023_c0), EC 2.7.8.-, 2.7.8.7
   CoA + apo-ACP <=> Adenosine 3-5-bisphosphate + ACP  (cytosol_0)
   Genes: fig|1736241.4.peg.407 or fig|1736241.4.peg.2762

2. ATP:pantothenate 4'-phosphotransferase (rxn12510_c0), EC 2.7.1.33
   ATP + PAN <=> ADP + H+ + 4-phosphopantothenate  (cytosol_0)
   Genes: fig|1736241.4.peg.285 or fig|1736241.4.peg.285

3. 4 Phosphopantothenate L cysteine ligase (rxn09177_c0), EC 6.3.2.5
   CTP + L-Cysteine + 4-phosphopantothenate => PPi + CMP + 2 H+ + (R)-4'-Phosphopantothenoyl-L-cysteine  (cytosol_0)
   Genes: fig|1736241.4.peg.1964

4. ATP:pantothenate 4'-phosphotransferase (rxn03047_c0), EC 2.7.1.33
   ATP + N-Pantothenoylcysteine <=> ADP + H+ + (R)-4'-Phosphopantothenoyl-L-cysteine  (cytosol_0)
   Genes: fig|1736241.4.peg.285

5. N-[(R)-4'-Phosphopantothenoyl]-L-cysteine carboxy-lyase (rxn02341_c0), EC 4.1.1.36
   H+ + (R)-4'-Phosphopantothenoyl-L-cysteine => CO2 + Phosphopantetheine  (cytosol_0)
   Genes: (fig|1736241.4.peg.1964 and fig|1736241.4.peg.1964) or fig|1736241.4.peg.75

6. ATP:pantetheine-4'-phosphate adenylyltransferase (rxn02175_c0), EC 2.7.7.3
   ATP + Phosphopantetheine <=> PPi + Dephospho-CoA  (cytosol_0)
   Genes: fig|1736241.4.peg.2186

7. ATP:dephospho-CoA 3'-phosphotransferase (rxn00100_c0), EC 2.7.1.24
   ATP + Dephospho-CoA => ADP + CoA + H+  (cytosol_0)
   Genes: fig|1736241.4.peg.4031

8. ATP:pantothenate 4'-phosphotransferase (rxn02128_c0), EC 2.7.1.33, 2.7.1.34
   ATP + Pantetheine <=> ADP + H+ + Phosphopantetheine  (cytosol_0)
   Genes: fig|1736241.4.peg.285

9. 4 Phosphopantothenate L cysteine ligase (rxn12512_c0), EC 6.3.2.5, 6.3.2.51
   ATP + L-Cysteine + 4-phosphopantothenate => PPi + AMP + 2 H+ + (R)-4'-Phosphopantothenoyl-L-cysteine  (cytosol_0)
   Genes: fig|1736241.4.peg.1964

10. Pantoate NADP 2 oxidoreductase (rxn01790_c0), EC 1.1.1.169
   NADP + Pantoate <=> NADPH + H+ + 2-Dehydropantoate  (cytosol_0)
   Genes: fig|1736241.4.peg.1438 or (fig|1736241.4.peg.375 or fig|1736241.4.peg.3918) or (fig|1736241.4.peg.375 or fig|1736241.4.peg.3918)

11. 5 10 Methylenetetrahydrofolate 3 methyl 2 oxobutanoate hydroxymethyltransferase (rxn00912_c0), EC 2.1.2.11
   H2O + 3-Methyl-2-oxobutanoate + 5-10-Methylenetetrahydrofolate <=> Tetrahydrofolate + 2-Dehydropantoate  (cytosol_0)
   Genes: fig|1736241.4.peg.3530 or fig|1736241.4.peg.300

12. 2,3-Dihydroxy-3-methylbutanoate:NADP+ oxidoreductase (isomerizing) (rxn02186_c0), EC 1.1.1.86
   NADPH + H+ + ALCTT <=> NADP + 2,3-Dihydroxy-isovalerate  (cytosol_0)
   Genes: fig|1736241.4.peg.1438 or fig|1736241.4.peg.1438

13. 2,3-Dihydroxy-3-methylbutanoate hydro-lyase (rxn00898_c0), EC 4.2.1.9
   2,3-Dihydroxy-isovalerate => H2O + 3-Methyl-2-oxobutanoate  (cytosol_0)
   Genes: fig|1736241.4.peg.2156